Phosphatidylethanolamine Biosynthesis PE(22:5(4Z,7Z,10Z,13Z,16Z)/24:0) (SMP0082662, PW083680)

Organism: Bos taurus
Category: Metabolite Pathway / Metabolic
Propagated by homology from SMP0015778

Steps:
1. PC(22:5(4Z,7Z,10Z,13Z,16Z)/24:0) + L-Serine => PS(22:5(4Z,7Z,10Z,13Z,16Z)/24:0) + Choline; catalyst: Phosphatidylserine synthase 1 (PTDSS1); EC 2.7.8.-
2. Transport: PS(22:5(4Z,7Z,10Z,13Z,16Z)/24:0) [Endoplasmic Reticulum Membrane] => PS(22:5(4Z,7Z,10Z,13Z,16Z)/24:0) [Mitochondrial Inner Membrane]
3. PS(22:5(4Z,7Z,10Z,13Z,16Z)/24:0) => PE(22:5(4Z,7Z,10Z,13Z,16Z)/24:0) + Carbon dioxide; catalyst: Phosphatidylserine decarboxylase proenzyme, mitochondrial (PISD)
4. Transport: PE(22:5(4Z,7Z,10Z,13Z,16Z)/24:0) [Endoplasmic Reticulum Membrane] => PE(22:5(4Z,7Z,10Z,13Z,16Z)/24:0) [Mitochondrial Inner Membrane]
5. Ethanolamine + Adenosine triphosphate => Adenosine diphosphate + Hydrogen Ion + O-Phosphoethanolamine; catalyst: Choline kinase alpha (CHKA); EC 2.7.1.82
6. Cytidine triphosphate + O-Phosphoethanolamine => CDP-Ethanolamine + Pyrophosphate; catalyst: Ethanolamine-phosphate cytidylyltransferase (PCYT2); EC 2.7.7.14
7. CDP-Ethanolamine + DG(22:5(4Z,7Z,10Z,13Z,16Z)/24:0/0:0) => Cytidine monophosphate + PE(22:5(4Z,7Z,10Z,13Z,16Z)/24:0); catalyst: Ethanolaminephosphotransferase 1 (SELENOI)

Linked pathways:
Phosphatidylcholine Biosynthesis via PC(22:5(4Z,7Z,10Z,13Z,16Z)/24:0)

Proteins:
Phosphatidylserine decarboxylase proenzyme, mitochondrial (PISD, Q58DH2); Ethanolamine-phosphate cytidylyltransferase (PCYT2, Q5EA75); Choline kinase alpha (CHKA, F1MI39); Phosphatidylserine synthase 1 (PTDSS1, Q2KHY9); Ethanolaminephosphotransferase 1 (SELENOI, Q17QM4)

Metabolites:
Adenosine diphosphate; Adenosine triphosphate; CDP-Ethanolamine; Carbon dioxide; Choline; Cytidine monophosphate; Cytidine triphosphate; DG(22:5(4Z,7Z,10Z,13Z,16Z)/24:0/0:0); Ethanolamine; Hydrogen Ion; L-Serine; O-Phosphoethanolamine; PC(22:5(4Z,7Z,10Z,13Z,16Z)/24:0); PE(22:5(4Z,7Z,10Z,13Z,16Z)/24:0); PS(22:5(4Z,7Z,10Z,13Z,16Z)/24:0); Pyrophosphate

Description:
Phosphatidylethanolamines (PE) are a class of phospholipids that incorporate a phosphoric acid headgroup into a diacylglycerol backbone. They are the second most abundant phospholipid in eukaryotic cell membranes, and contrary to phosphatidylcholine, it is concentrated with phosphatidylserine in the cell membrane's inner leaflet. In the visualization, all enzymes that are dark green in colour are membrane-localized. The first pathway synthesizes phosphatidylethanolamine from ethanolamine via the Kennedy pathway. First, the cytosol-localized enzyme choline/ethanolamine kinase catalyzes the conversion of choline into phosphocholine. Second, choline-phosphate cytidylyltransferase, localized to the endoplasmic reticulum membrane, catalyzes the conversion of phosphocholine to CDP-choline. Last, choline/ethanolaminephosphotransferase catalyzes phosphatidylcholine biosynthesis from CDP-choline. It requires either magnesium or manganese ions as cofactors. Phosphatidylethanolamine is also synthesized from phosphatidylserine at the mitochondrial inner membrane by phosphatidylserine decarboxylase. Phosphatidylserine, itself, is synthesized using a base-exchange reaction with phosphatidylcholine. This reaction is catalyzed by phosphatidylserine synthase which is located in the endoplasmic reticulum membrane.

References:
PMID 19393038, PMID 16305752, PMID 6859873